Published model iIT341: Urea cycle/amino group metabolism
Organism: Helicobacter pylori 26695
2 reactions and 2 genes.
The model file names no subsystems; reactions are grouped by the subsystem or pathway that their identifiers have in BiGG, VMH, KEGG or MetaCyc, so a group may be only a fragment of its pathway.

reaction | equation | compartment | EC | gene rule | PMID
ARGN: arginase | L-Arginine + H2O → Ornithine + Urea | cytosol | 3.5.3.1 | HP1399 | -
SPRMS: spermine synthase | S-Adenosylmethioninamine + Spermidine → 5-Methylthioadenosine + H+ + Spermine | cytosol | 2.5.1.16, 2.5.1.22 | HP0832 | -